486.36 (emmamglass/PATHGENN): Transport
Organism: Neisseria lactamica
35 reactions.
The model file names no subsystems; reactions are grouped by the subsystem or pathway that their identifiers have in BiGG, VMH, KEGG or MetaCyc, so a group may be only a fragment of its pathway.

1. Trans-Rxnbwi-115362.Ce.Maizeexp.Val_Val
   L-Valine [extracellular] → L-Valine [cytosol]

2. magnesium transport in/out via permease (no H+), EC 1.A.35.-.-
   Mg [extracellular] → Mg [cytosol]

3. L-cysteine transport via diffusion (extracellular to periplasm)
   L-Cysteine [extracellular] → L-Cysteine [cytosol]

4. Vitamin B6 Transport (Plasma Membrane)
   Pyridoxol [extracellular] → Pyridoxol [cytosol]

5. L-tyrosine transport via diffusion (extracellular to periplasm)
   L-Tyrosine [extracellular] → L-Tyrosine [cytosol]

6. Pantothenate transport via diffusion (extracellular to periplasm)
   PAN [extracellular] → PAN [cytosol]

7. L-isoleucine transport via diffusion (extracellular to periplasm)
   L-Isoleucine [extracellular] → L-Isoleucine [cytosol]

8. calcium (Ca+2) transport via diffusion (extracellular to periplasm)
   Ca2+ [extracellular] → Ca2+ [cytosol]

9. L-leucine transport via diffusion (extracellular to periplasm)
   L-Leucine [extracellular] → L-Leucine [cytosol]

10. L-proline transport via diffusion (extracellular to periplasm)
   L-Proline [extracellular] → L-Proline [cytosol]

11. Trans-Rxnbwi-115362.Ce.Maizeexp.Lys_Lys
   L-Lysine [extracellular] → L-Lysine [cytosol]

12. Folate Transport (Plasma Membrane)
   Folate [extracellular] → Folate [cytosol]

13. tryptophan uptake
   L-Tryptophan [extracellular] → L-Tryptophan [cytosol]

14. L-threonine transport via diffusion (extracellular to periplasm)
   L-Threonine [extracellular] → L-Threonine [cytosol]

15. manganese transport in via permease (no H+)
   Mn2+ [extracellular] → Mn2+ [cytosol]

16. L-methionine transport via diffusion (extracellular to periplasm)
   L-Methionine [extracellular] → L-Methionine [cytosol]

17. L-arginine transport via diffusion
   L-Arginine [extracellular] → L-Arginine [cytosol]

18. phosphate transport via diffusion (extracellular to periplasm)
   Phosphate [extracellular] → Phosphate [cytosol]

19. Riboflavin permease
   Riboflavin [extracellular] → Riboflavin [cytosol]

20. Potassium uptake, EC 1.A.1.-.-
   K+ [extracellular] → K+ [cytosol]

21. L-histidine transport via diffusion (extracellular to periplasm)
   L-Histidine [extracellular] → L-Histidine [cytosol]

22. Nicotinamide Transport
   Nicotinamide [extracellular] → Nicotinamide [cytosol]

23. TRANS-RXN0-240.cp
   BIOT [extracellular] → BIOT [cytosol]

24. cobalt (Co+2) transport via diffusion (extracellular to periplasm)
   Co2+ [extracellular] → Co2+ [cytosol]

25. chloride (Cl-1) transport via diffusion (extracellular to periplasm)
   Cl- [extracellular] → Cl- [cytosol]

26. glycine transport in via sodium symport (periplasm)
   Glycine [extracellular] + Na+ [extracellular] → Glycine [cytosol] + Na+ [cytosol]

27. Asparagine/Na+ symporter
   L-Asparagine [extracellular] + Na+ [extracellular] → L-Asparagine [cytosol] + Na+ [cytosol]

28. aspartate-glutamate peroxisomal shuttle
   L-Glutamate [extracellular] + L-Aspartate [extracellular] → L-Glutamate [cytosol] + L-Aspartate [cytosol]

29. Na+ Glutamine symporter
   L-Glutamine [extracellular] + Na+ [extracellular] → L-Glutamine [cytosol] + Na+ [cytosol]

30. cytosine transport via diffusion (extracellular to periplasm)
   Cytosine [extracellular] → Cytosine [cytosol]

31. L-phenylalanine transport via diffusion (extracellular to periplasm)
   L-Phenylalanine [extracellular] → L-Phenylalanine [cytosol]

32. Alanine-Sodium Symporter
   L-Alanine [extracellular] + Na+ [extracellular] → L-Alanine [cytosol] + Na+ [cytosol]

33. L-serine via sodium symport (periplasm)
   L-Serine [extracellular] + Na+ [extracellular] → L-Serine [cytosol] + Na+ [cytosol]

34. Hypoxanthine transport via diffusion (extracellular to periplasm)
   HYXN [extracellular] → HYXN [cytosol]

35. glucose transport via diffusion (extracellular to periplasm)
   D-Glucose [extracellular] → D-Glucose [cytosol]